# Cardiolipin Biosynthesis CL(18:1(11Z)/22:6(4Z,7Z,10Z,13Z,16Z,19Z)/22:6(4Z,7Z,10Z,13Z,16Z,19Z)/18:0) (SMP0070779, PW071795)

Organism: Mus musculus
Category: Metabolic

## Summary
Cardiolipin (CL) is an important component of the inner mitochondrial membrane where it constitutes about 20% of the total lipid composition. It is essential for the optimal function of numerous enzymes that are involved in mitochondrial energy metabolism (Wikipedia). Cardiolipin biosynthesis occurs mainly in the mitochondria, but there also exists an alternative synthesis route for CDP-diacylglycerol that takes place in the endoplasmic reticulum. This second route may supplement this pathway. All membrane-localized enzymes are coloured dark green in the image. First, dihydroxyacetone phosphate (or glycerone phosphate) from glycolysis is used by the cytosolic enzyme glycerol-3-phosphate dehydrogenase [NAD(+)] to synthesize sn-glycerol 3-phosphate. Second, the mitochondrial outer membrane enzyme glycerol-3-phosphate acyltransferase esterifies an acyl-group to the sn-1 position of sn-glycerol 3-phosphate to form 1-acyl-sn-glycerol 3-phosphate (lysophosphatidic acid or LPA). Third, the enzyme 1-acyl-sn-glycerol-3-phosphate acyltransferase converts LPA into phosphatidic acid (PA or 1,2-diacyl-sn-glycerol 3-phosphate) by esterifying an acyl-group to the sn-2 position of the glycerol backbone. PA is then transferred to the inner mitochondrial membrane to continue cardiolipin synthesis. Fourth, magnesium-dependent phosphatidate cytidylyltransferase catalyzes the conversion of PA into CDP-diacylglycerol. Fifth, CDP-diacylglycerol--glycerol-3-phosphate 3-phosphatidyltransferase synthesizes phosphatidylglycerophosphate (PGP). Sixth, phosphatidylglycerophosphatase and protein-tyrosine phosphatase dephosphorylates PGP to form phosphatidylglycerol (PG). Last, cardiolipin synthase catalyzes the synthesis of cardiolipin by transferring a phosphatidyl group from a second CDP-diacylglycerol to PG. It requires a divalent metal cation cofactor.

## Reactions and transport
1. NADH + Dihydroxyacetone phosphate + Hydrogen Ion => NAD + Glycerol 3-phosphate; catalysed by Glycerol-3-phosphate dehydrogenase [NAD(+)], cytoplasmic (Gpd1)
2. Glycerol 3-phosphate + cis-Vaccenoyl-CoA => Coenzyme A + LPA(18:1(11Z)/0:0); catalysed by Glycerol-3-phosphate acyltransferase 1, mitochondrial (Gpam)
3. Docosahexaenoyl-CoA + LPA(18:1(11Z)/0:0) => Coenzyme A + PA(18:1(11Z)/22:6(4Z,7Z,10Z,13Z,16Z,19Z)); catalysed by 1-acyl-sn-glycerol-3-phosphate acyltransferase epsilon (Agpat5)
4. Transport: PA(18:1(11Z)/22:6(4Z,7Z,10Z,13Z,16Z,19Z)) [Mitochondrial Outer Membrane] => PA(18:1(11Z)/22:6(4Z,7Z,10Z,13Z,16Z,19Z)) [Mitochondrial Inner Membrane]
5. Cytidine triphosphate + PA(18:1(11Z)/22:6(4Z,7Z,10Z,13Z,16Z,19Z)) => CDP-DG(18:1(11Z)/22:6(4Z,7Z,10Z,13Z,16Z,19Z)) + Pyrophosphate; catalysed by Phosphatidate cytidylyltransferase 2 (Cds2); EC 2.7.7.41
6. CDP-DG(18:1(11Z)/22:6(4Z,7Z,10Z,13Z,16Z,19Z)) + Glycerol 3-phosphate => Cytidine monophosphate + PGP(18:1(11Z)/22:6(4Z,7Z,10Z,13Z,16Z,19Z)); catalysed by CDP-diacylglycerol--glycerol-3-phosphate 3-phosphatidyltransferase, mitochondrial (Pgs1); EC 2.7.8.5
7. Water + PGP(18:1(11Z)/22:6(4Z,7Z,10Z,13Z,16Z,19Z)) => Phosphate + PG(18:1(11Z)/22:6(4Z,7Z,10Z,13Z,16Z,19Z)); catalysed by Phosphatidylglycerophosphatase and protein-tyrosine phosphatase 1 (Ptpmt1)
8. CDP-DG(22:6(4Z,7Z,10Z,13Z,16Z,19Z)/18:0) + PG(18:1(11Z)/22:6(4Z,7Z,10Z,13Z,16Z,19Z)) => Cytidine monophosphate + CL(18:1(11Z)/22:6(4Z,7Z,10Z,13Z,16Z,19Z)/22:6(4Z,7Z,10Z,13Z,16Z,19Z)/18:0); catalysed by Cardiolipin synthase (CMP-forming) (Crls1)

## Linked pathways
Glycolysis via Dihydroxyacetone phosphate

## Proteins
Glycerol-3-phosphate acyltransferase 1, mitochondrial (Gpam, Q61586); Phosphatidylglycerophosphatase and protein-tyrosine phosphatase 1 (Ptpmt1, Q66GT5); CDP-diacylglycerol--glycerol-3-phosphate 3-phosphatidyltransferase, mitochondrial (Pgs1, Q8BHF7); Phosphatidate cytidylyltransferase 2 (Cds2, Q99L43); 1-acyl-sn-glycerol-3-phosphate acyltransferase epsilon (Agpat5, Q9D1E8); Cardiolipin synthase (CMP-forming) (Crls1, Q80ZM8); Glycerol-3-phosphate dehydrogenase [NAD(+)], cytoplasmic (Gpd1, P13707)

## Metabolites
CDP-DG(18:1(11Z)/22:6(4Z,7Z,10Z,13Z,16Z,19Z)); CDP-DG(22:6(4Z,7Z,10Z,13Z,16Z,19Z)/18:0); CL(18:1(11Z)/22:6(4Z,7Z,10Z,13Z,16Z,19Z)/22:6(4Z,7Z,10Z,13Z,16Z,19Z)/18:0); Coenzyme A; Cytidine monophosphate; Cytidine triphosphate; Dihydroxyacetone phosphate; Docosahexaenoyl-CoA; Glycerol 3-phosphate; Hydrogen Ion; LPA(18:1(11Z)/0:0); NAD; NADH; PA(18:1(11Z)/22:6(4Z,7Z,10Z,13Z,16Z,19Z)); PG(18:1(11Z)/22:6(4Z,7Z,10Z,13Z,16Z,19Z)); PGP(18:1(11Z)/22:6(4Z,7Z,10Z,13Z,16Z,19Z)); Phosphate; Pyrophosphate; Water; cis-Vaccenoyl-CoA